1778263.0 (lanl/friendlyNets): Valine, leucine and isoleucine biosynthesis
Organism: Candidatus Hoaglandella endobia
8 reactions and 5 genes.
The model file names no subsystems; reactions are grouped by the subsystem or pathway that their identifiers have in BiGG, VMH, KEGG or MetaCyc, so a group may be only a fragment of its pathway.

1. (R)-2,3-Dihydroxy-3-methylpentanoate:NADP+ oxidoreductase (isomerizing) (rxn03435_c0), EC 1.1.1.86
   2,3-Dihydroxy-3-methylvalerate + NADP ⇌ (R)-3-Hydroxy-3-methyl-2-oxopentanoate + NADPH + H+  (cytosol)
   Genes: CUX97413.1

2. 3-Isopropylmalate hydro-lyase (rxn02811_c0), EC 4.2.1.33
   3-Isopropylmalate ⇌ 2-Isopropylmaleate + H2O  (cytosol)
   Genes: CUX97300.1 or (CUX97301.1 and CUX97300.1) or CUX97301.1

3. 2-Isopropylmalate hydro-lyase (rxn02789_c0), EC 4.2.1.33
   2-Isopropylmalate ⇌ H2O + 2-Isopropylmaleate  (cytosol)
   Genes: CUX97300.1 or (CUX97301.1 and CUX97300.1) or CUX97301.1

4. 3-Isopropylmalate:NAD+ oxidoreductase (rxn03062_c0), EC 1.1.1.85
   NAD + 3-Isopropylmalate ⇌ 2-isopropyl-3-oxosuccinate + NADH + H+  (cytosol)
   Genes: CUX97299.1

5. 2-Oxo-4-methyl-3-carboxypentanoate decarboxylation (rxn01208_c0)
   H+ + 2-isopropyl-3-oxosuccinate → 4MOP + CO2  (cytosol)

6. (R)-2,3-Dihydroxy-3-methylpentanoate hydro-lyase (rxn03437_c0), EC 4.2.1.9
   2,3-Dihydroxy-3-methylvalerate → 3MOP + H2O  (cytosol)
   Genes: CUX97412.1

7. (2R,3S)-3-methylmalate:NAD+ oxidoreductase (rxn00735_c0), EC 1.1.1.85
   2-Oxobutyrate + NADH + CO2 ⇌ D-erythro-3-Methylmalate + NAD  (cytosol)
   Genes: CUX97299.1

8. (R)-2,3-Dihydroxy-3-methylbutanoate:NADP+ oxidoreductase (isomerizing) (rxn03068_c0), EC 1.1.1.86
   NADP + 2,3-Dihydroxy-isovalerate ⇌ 2-Oxo-3-hydroxyisovalerate + NADPH + H+  (cytosol)
   Genes: CUX97413.1

Genes: CUX97413.1, CUX97300.1, CUX97301.1, CUX97299.1, CUX97412.1